# De Novo Triacylglycerol Biosynthesis TG(18:1(11Z)/20:4(8Z,11Z,14Z,17Z)/24:1(15Z)) (SMP0090340, PW091360)

Organism: Rattus norvegicus
Category: Metabolic

## Description
A triglyceride (TG, triacylglycerol, TAG, or triacylglyceride) is an ester derived from glycerol and three fatty acids. Triglycerides are the main constituents of body fat in humans and other animals, as well as vegetable fat. They are also present in the blood to enable the bidirectional transference of adipose fat and blood glucose from the liver, and are a major component of human skin oils (Wikipedia). De novo biosynthesis of triglycerides is also known as the phosphatidic acid pathway, and it is mainly associated with the liver and adipose tissue. All membrane-localized enzymes are coloured dark green in the image. First, dihydroxyacetone phosphate (or glycerone phosphate) from glycolysis is used by the cytosolic enzyme glycerol-3-phosphate dehydrogenase [NAD(+)] to synthesize sn-glycerol 3-phosphate. Second, the mitochondrial outer membrane enzyme glycerol-3-phosphate acyltransferase esterifies an acyl-group to the sn-1 position of sn-glycerol 3-phosphate to form 1-acyl-sn-glycerol 3-phosphate (lysophosphatidic acid or LPA). The next three steps are localized to the endoplasmic reticulum membrane. The enzyme 1-acyl-sn-glycerol-3-phosphate acyltransferase converts LPA into phosphatidic acid (1,2-diacyl-sn-glycerol 3-phosphate) by esterifying an acyl-group to the sn-2 position of the glycerol backbone. Next, magnesium-dependent phosphatidate phosphatase catalyzes the conversion of phosphatidic acid into diacylglycerol. Last, the enzyme diacylglycerol O-acyltransferase synthesizes triacylglycerol from diacylglycerol and a fatty acyl-CoA.

## Proteins
Glycerol-3-phosphate dehydrogenase [NAD(+)] (Gpd1l, D3ZAP9); Glycerol-3-phosphate acyltransferase 2, mitochondrial (Gpat2, D3ZI76); 1-acylglycerol-3-phosphate O-acyltransferase 1; Lipin 2; Diacylglycerol O-acyltransferase 1 (Dgat1, Q9ERM3)

## Metabolites
Coenzyme A; DG(18:1(11Z)/20:4(8Z,11Z,14Z,17Z)/0:0); Dihydroxyacetone phosphate; Eicosatetraenoyl-CoA; Glycerol 3-phosphate; Hydrogen Ion; LPA(18:1(11Z)/0:0); NAD; NADH; Nervonoyl-CoA; PA(18:1(11Z)/20:4(8Z,11Z,14Z,17Z)); Phosphate; TG(18:1(11Z)/20:4(8Z,11Z,14Z,17Z)/24:1(15Z)); Water; cis-Vaccenoyl-CoA

## Reactions
1. NADH + Dihydroxyacetone phosphate + Hydrogen Ion => NAD + Glycerol 3-phosphate; enzyme: Glycerol-3-phosphate dehydrogenase [NAD(+)], cytoplasmic (Gpd1l)
2. Glycerol 3-phosphate + cis-Vaccenoyl-CoA => Coenzyme A + LPA(18:1(11Z)/0:0); enzyme: Glycerol-3-phosphate acyltransferase 2, mitochondrial (Gpat2)
3. Transport: LPA(18:1(11Z)/0:0) [Mitochondrial Outer Membrane] => LPA(18:1(11Z)/0:0) [Endoplasmic Reticulum Membrane]
4. Eicosatetraenoyl-CoA + LPA(18:1(11Z)/0:0) => Coenzyme A + PA(18:1(11Z)/20:4(8Z,11Z,14Z,17Z)); enzyme: 1-acylglycerol-3-phosphate O-acyltransferase 1
5. Water + PA(18:1(11Z)/20:4(8Z,11Z,14Z,17Z)) => DG(18:1(11Z)/20:4(8Z,11Z,14Z,17Z)/0:0) + Phosphate; enzyme: Lipin 2
6. Nervonoyl-CoA + DG(18:1(11Z)/20:4(8Z,11Z,14Z,17Z)/0:0) => Coenzyme A + TG(18:1(11Z)/20:4(8Z,11Z,14Z,17Z)/24:1(15Z)); enzyme: Diacylglycerol O-acyltransferase (Dgat1)

## Linked pathways
Glycolysis via Dihydroxyacetone phosphate